2702.180 (emmamglass/Gardnerella_Pangenome): Phenylalanine, tyrosine and tryptophan biosynthesis
Organism: Gardnerella vaginalis
13 reactions and 15 genes.
The model file names no subsystems; reactions are grouped by the subsystem or pathway that their identifiers have in BiGG, VMH, KEGG or MetaCyc, so a group may be only a fragment of its pathway.
Identifiers like bbay:A4V04_08065 are KEGG genes, often of other species, which seem to stand in for this genome's matching genes.

reaction | equation | compartment | EC | gene rule | PMID
L-Arogenate hydro-lyase (decarboxylating) | Pretyrosine + H+ → L-Phenylalanine + H2O + CO2 | cytosol | 4.2.1.51, 4.2.1.91 | bbay:A4V04_08065 or gvh:HMPREF9231_0415 or exm:U719_06275 or vbr:A6E01_16510 | -
ATP:shikimate 3-phosphotransferase | Shikimate + ATP ⇌ 3-phosphoshikimate + ADP + H+ | cytosol | 2.7.1.71 | gvg:HMPREF0421_21086 | -
3-Phosphoshikimate 1-Carboxyvinyltransferase | Phosphoenolpyruvate + 3-phosphoshikimate → Phosphate + 5-O--1-Carboxyvinyl-3-phosphoshikimate | cytosol | 2.5.1.19 | gvg:HMPREF0421_20573 | -
Chorismate Synthase | 5-O--1-Carboxyvinyl-3-phosphoshikimate → Phosphate + Chorismate | cytosol | 4.2.3.5 | gvh:HMPREF9231_0449 | -
Chorismate Mutase | Chorismate → Prephenate | cytosol | 5.4.99.5 | jar:G7057_06415 or gvh:HMPREF9231_0415 or gvh:HMPREF9231_1339 | -
Prephenate Dehydratase | Prephenate + H+ → Phenylpyruvate + H2O + CO2 | cytosol | 4.2.1.51, 4.2.1.91 | bbay:A4V04_08065 or gvh:HMPREF9231_0415 or exm:U719_06275 or vbr:A6E01_16510 | -
Prephenate Dehydrogenase | NAD + Prephenate → p-hydroxyphenylpyruvate + NADH + CO2 | cytosol | 1.3.1.12 | gvg:HMPREF0421_21121 | -
Shikimate 5-Dehydrogenase | NADP + Shikimate ⇌ 3-Dehydroshikimate + NADPH + H+ | cytosol | 1.1.1.25, 1.1.1.282 | gvg:HMPREF0421_20764 | -
3-DEHYDROQUINATE-DEHYDRATASE-RXN | 5-Dehydroquinate ⇌ H2O + 3-Dehydroshikimate | cytosol | 4.2.1.10 | gvh:HMPREF9231_0451 | -
ANPRT | Anthranilate + PRPP → N-5-phosphoribosyl-anthranilate + PPi + H+ | cytosol | 2.4.2.18 | daa:AKL17_1428 | -
Pra Isomerase | N-5-phosphoribosyl-anthranilate ⇌ 1-(2-carboxyphenylamino)-1-deoxyribulose 5-phosphate | cytosol | 5.3.1.24 | arf:AR1Y2_1678 | -
Dahpsyn-Rxn.N | H2O + Phosphoenolpyruvate + D-Erythrose4-phosphate → Phosphate + DAHP | cytosol | 2.5.1.54, 4.1.2.15 | gvh:HMPREF9231_1207 | -
3-Dehydroquinate-Synthase-Rxn.D | DAHP → 5-Dehydroquinate + Phosphate | cytosol | 4.2.3.4 | gvg:HMPREF0421_21086 | -

Genes: bbay:A4V04_08065, gvh:HMPREF9231_0415, exm:U719_06275, vbr:A6E01_16510, jar:G7057_06415, gvh:HMPREF9231_1339, gvg:HMPREF0421_21086, gvh:HMPREF9231_0449, gvg:HMPREF0421_21121, gvg:HMPREF0421_20573, gvg:HMPREF0421_20764, daa:AKL17_1428, arf:AR1Y2_1678, gvh:HMPREF9231_1207, gvh:HMPREF9231_0451